One subsystem of akk_GCF_026072915.1 (Zhangjyfree/fast-mic-manuscript), a genome-scale metabolic model of an organism or community that the file does not name: 5 reactions and 1 gene.

- H2O + 2 H+ + 3-Ureidopropanoate → CO2 + NH3 + beta-Alanine in the cytosol. N-Carbamoyl-beta-alanine amidohydrolase (EC 3.5.1.6), encoded by NZ_AP025943_1_2454.
- H2O + 2 H+ + 3-Ureidoisobutyrate → CO2 + NH3 + 3-Aminoisobutanoate in the cytosol. 3-Ureidoisobutyrate amidohydrolase (EC 3.5.1.6), encoded by NZ_AP025943_1_2454.
- H2O + 2 H+ + 2-Fluoro-3-ureidopropionic acid → CO2 + NH3 + alpha-Fluoro-beta-alanine in the cytosol. alpha-fluoro-beta-ureidopropionic acid amidohydrolase (EC 3.5.1.6), encoded by NZ_AP025943_1_2454.
- H2O + 2 H+ + 3-Ureidoisobutyrate → CO2 + NH3 + D-3-Amino-isobutanoate in the cytosol. 3-Ureidoisobutyrate amidohydrolase (EC 3.5.1.6), encoded by NZ_AP025943_1_2454.
- H2O + 2 H+ + 3-Ureidoisobutyrate → CO2 + NH3 + L-3-Amino-isobutyrate in the cytosol. 3-Ureidoisobutyrate amidohydrolase (EC 3.5.1.6), encoded by NZ_AP025943_1_2454.

Subsystem: thymine degradation